AGORA2 Klebsiella pneumoniae subsp pneumoniae LZ: Vitamin B6 metabolism
Organism: Klebsiella pneumoniae subsp pneumoniae LZ
14 reactions and 20 genes.
Reactions are grouped by the subsystem they have in other AGORA2 strains.

1. Erythrose 4-phosphate dehydrogenase, EC 1.2.1.72
   D-Erythrose 4-phosphate + H2O + NAD+ <=> 4-Phospho-D-erythronate + 2 H+ + NADH  (cytoplasm)
   Genes: Y1W_RS0105695 or Y1W_RS0105065 or Y1W_RS0119235 or Y1W_RS0121860

2. Erythronate 4-phosphate (4per) dehydrogenase, EC 1.1.1.290
   4-Phospho-D-erythronate + NAD+ <=> H+ + NADH + 2-Oxo-3-hydroxy-4-phosphobutanoate  (cytoplasm)
   Genes: Y1W_RS0113425 or WP_002913228.1

3. O-Phospho-4-hydroxy-L-threonine:2-oxoglutarate aminotransferase, EC 2.6.1.52
   L-glutamate + 2-Oxo-3-hydroxy-4-phosphobutanoate <=> 2-Oxoglutarate + O-Phospho-4-hydroxy-L-threonine  (cytoplasm)
   Genes: Y1W_RS0115280

4. 4-Hydroxy-L-threonine synthase, EC 4.2.3.1
   H2O + O-Phospho-4-hydroxy-L-threonine => 4-Hydroxy-L-threonine + phosphate  (cytoplasm)
   Genes: Y1W_RS0103870 or WP_002887863.1

5. NAD-dependent threonine 4-phosphate dehydrogenase, EC 1.1.1.262
   NAD+ + O-Phospho-4-hydroxy-L-threonine <=> 2-Amino-3-oxo-4-phosphonooxybutyrate + H+ + NADH  (cytoplasm)
   Genes: Y1W_RS0109735 or WP_004179336.1 or Y1W_RS0103695 or Y1W_RS0109735 or WP_004179336.1 or Y1W_RS0103695

6. 4-hydroxythreonine-4-phosphate dehydrogenase, EC 1.1.1.262
   2-Amino-3-oxo-4-phosphonooxybutyrate + H+ => 3-Amino-2-oxopropyl phosphate + CO2  (cytoplasm)
   Genes: Y1W_RS0103695 or WP_004179336.1 or Y1W_RS0109735

7. pyridoxine 5-phosphate synthase, EC 2.6.99.2
   3-Amino-2-oxopropyl phosphate + 1-deoxy-D-xylulose 5-phosphate => 2 H2O + H+ + Pyridoxine 5-phosphate + phosphate  (cytoplasm)
   Genes: WP_004180923.1 or Y1W_RS0120155

8. Pyridoxine 5-Phosphate Oxidase, EC 1.4.3.5
   O2 + Pyridoxine 5-phosphate => Hydrogen peroxide + Pyridoxal 5-phosphate  (cytoplasm)
   Genes: Y1W_RS0107705

9. pyridoxine 5-phosphate oxidase (anaerboic, EC 1.4.3.5
   NAD+ + Pyridoxine 5-phosphate => H+ + NADH + Pyridoxal 5-phosphate  (cytoplasm)

10. 4-(phosphonooxy)threonine:NAD oxidoreductase
   NAD+ + O-Phospho-4-hydroxy-L-threonine <=> 3-Amino-2-oxopropyl phosphate + CO2 + NADH  (cytoplasm)
   Genes: Y1W_RS0109735 or WP_004179336.1 or Y1W_RS0103695

11. Pyridoxamine Kinase, EC 2.7.1.35
   ATP + Pyridoxamine => ADP + H+ + Pyridoxamine 5-phosphate  (cytoplasm)
   Genes: Y1W_RS0107715 or Y1W_RS0119545 or WP_004898602.1 or WP_002887853.1 or Y1W_RS0103875

12. Pyridoxamine 5-Phosphate Oxidase, EC 1.4.3.5
   H2O + O2 + Pyridoxamine 5-phosphate => Hydrogen peroxide + Ammonium + Pyridoxal 5-phosphate  (cytoplasm)
   Genes: Y1W_RS0107705

13. Pyridoxal Kinase, EC 2.7.1.35
   ATP + Pyridoxal => ADP + H+ + Pyridoxal 5-phosphate  (cytoplasm)
   Genes: Y1W_RS0119545 or WP_004898602.1 or Y1W_RS0107715 or WP_002887853.1 or Y1W_RS0103875

14. Pyridoxine Kinase, EC 2.7.1.35
   ATP + Pyridoxine => ADP + H+ + Pyridoxine 5-phosphate  (cytoplasm)
   Genes: Y1W_RS0107715 or Y1W_RS0119545 or WP_004898602.1 or WP_002887853.1 or Y1W_RS0103875

Genes: Y1W_RS0103870, WP_002887863.1, Y1W_RS0103695, WP_004179336.1, Y1W_RS0109735, Y1W_RS0105695, Y1W_RS0105065, Y1W_RS0119235, Y1W_RS0121860, Y1W_RS0115280, Y1W_RS0107705, WP_004180923.1, Y1W_RS0120155, Y1W_RS0113425, WP_002913228.1, Y1W_RS0107715, Y1W_RS0119545, WP_004898602.1, WP_002887853.1, Y1W_RS0103875